One subsystem of AGORA 1.03 Streptococcus dysgalactiae subsp. dysgalactiae ATCC 27957, a genome-scale metabolic model of Streptococcus dysgalactiae subsp. dysgalactiae ATCC 27957: 59 reactions and 24 genes.

reaction | equation | compartment | EC | gene rule | PMID
R07384 | CMP + 2 H+ + Plasmenylethanolamine <=> 1-Alkenyl-2-acylglycerol + CDP-ethanolamine(1-) | cytosol | - | g.2862.peg.411 | -
CDP-glycerol polyglycerophosphate glycerophosphotransferase | N-Acetyl-beta-D-mannosaminyl-1,4-N-acetyl-D- glucosaminyldiphosphoundecaprenol + 45 CDPglycerol <=> 45 CMP + 45 H+ + Prenol-45n teichoic acid | cytosol | - | unknown gene | -
D-alanine-polyphosphoribitol ligase | 45 D-alanine + 45 ATP + Prenol-45n teichoic acid => 45 AMP + 45 H2O + 45 Diphosphate + Prenol-45n teichoic acid-alanine substituted | cytosol | - | g.2862.peg.477 and g.2862.peg.150 and g.2862.peg.342 and g.2862.peg.788 | -
Teichoic acid D-alanine substituted export | Peptidoglycan polymer (n-1 subunits) + Prenol-45n teichoic acid-alanine substituted <=> glycerol teichoic acid (n=45), linked, D-ala substituted + Undecaprenyl phosphate | cytosol | - | unknown gene | -
UDP-N-acetylglucosamine:undecaprenylphosphate N-acetylglucosamine -1-phosphate transferase | UDP-N-acetyl-alpha-D-glucosamine(2-) + Undecaprenyl phosphate => UMP + Undecaprenyl diphospho N-acetyl-glucosamine | cytosol | - | g.2862.peg.1797 | -
Minor teichoic acid synthesis (n=30) | H2O + 30 UDP-N-acetyl-D-galactosamine(2-) + 30 UDPglucose <=> minor teichoic acid (acetylgalactosamine glucose phosphate, n=30) + 30 UDP + 30 UMP | cytosol | - | unknown gene | -
phospho-N-acetylmuramoyl-pentapeptide-transferase (gamma-glutamate) | UDP-N-acetylmuramoyl-L-alanyl-gamma-D-glutamyl-L-lysyl-D-alanyl-D-alanine + Undecaprenyl phosphate => Undecaprenyl-diphospho-N-acetylmuramoyl-L-alanyl-gamma-D-glutamyl-L-lysyl-D-alanyl-D-alanine + UMP | cytosol | 2.7.8.13 | g.2862.peg.411 | -
UDP-N-acetylglucosamine-N-acetylmuramyl-(pentapeptide)pyrophosphoryl-undecaprenol N-acetylglucosamine transferase | Undecaprenyl-diphospho-N-acetylmuramoyl-L-alanyl-gamma-D-glutamyl-L-lysyl-D-alanyl-D-alanine + UDP-N-acetyl-alpha-D-glucosamine(2-) => H+ + Undecaprenyl-diphospho-N-acetylmuramoyl-(N-acetylglucosamine)-L-alanyl-gamma-D-glutamyl-L-lysyl-D-alanyl-D-alanine + UDP | cytosol | 2.4.1.227 | g.2862.peg.416 | -
glutamine synthetase (uaaGgla) | ATP + Ammonium + Undecaprenyl-diphospho-N-acetylmuramoyl-(N-acetylglucosamine)-L-alanyl-gamma-D-glutamyl-L-lysyl-D-alanyl-D-alanine => ADP + H+ + phosphate + Undecaprenyl-diphospho-N-acetylmuramoyl-(N-acetylglucosamine)-L-alanyl-D-isoglutaminyl-L-lysyl-D-alanyl-D-alanine | cytosol | 6.3.1.2, 6.3.5.- | g.2862.peg.1707 | -
phospho-N-acetylmuramoyl-pentapeptide-transferase (meso-2,6-diaminopimelate) | Undecaprenyl phosphate + UDP-N-acetylmuramoyl-L-alanyl-D-glutamyl-meso-2,6-diaminopimeloyl-D-alanyl-D-alanine => Undecaprenyl-diphospho-N-acetylmuramoyl-L-alanyl-D-glutamyl-meso-2,6-diaminopimeloyl-D-alanyl-D-alanine + UMP | cytosol | 2.7.8.13 | g.2862.peg.411 | -
UDP-N-acetylglucosamine-N-acetylmuramyl-(pentapeptide)pyrophosphoryl-undecaprenol N-acetylglucosamine transferase | UDP-N-acetyl-alpha-D-glucosamine(2-) + Undecaprenyl-diphospho-N-acetylmuramoyl-L-alanyl-D-glutamyl-meso-2,6-diaminopimeloyl-D-alanyl-D-alanine => H+ + Undecaprenyl-diphospho-N-acetylmuramoyl-(N-acetylglucosamine)-L-ala-D-glu-meso-2,6-diaminopimeloyl-D-ala-D-ala + UDP | cytosol | 2.4.1.227 | g.2862.peg.416 | -
glutamine synthetase (uaagmda) | ATP + Ammonium + Undecaprenyl-diphospho-N-acetylmuramoyl-(N-acetylglucosamine)-L-ala-D-glu-meso-2,6-diaminopimeloyl-D-ala-D-ala => ADP + H+ + phosphate + Undecaprenyl-diphospho-N-acetylmuramoyl-(N-acetylglucosamine)-L-alanyl-D-glutaminyl-meso-2,6-diaminopimeloyl-D-alanyl-D-alanine | cytosol | 6.3.1.2 | g.2862.peg.1707 | -
Peptidoglycan subunit synthesis | Peptidoglycan polymer (n-1 subunits) + H+ + Undecaprenyl-diphospho-N-acetylmuramoyl-(N-acetylglucosamine)-L-ala-D-glu-meso-2,6-diaminopimeloyl-D-ala-D-ala => Peptidoglycan polymer (n subunits) + CO2 + Undecaprenyl diphosphate | cytosol | - | g.2862.peg.1294 or g.2862.peg.823 or g.2862.peg.19 | -
undecaprenyl-diphosphatase | H2O + Undecaprenyl diphosphate => H+ + phosphate + Undecaprenyl phosphate | cytosol | - | g.2862.peg.1424 | -
Teichoic acid glucose substituted export | Peptidoglycan polymer (n-1 subunits) + Prenol-45n teichoic acid-glucose substituted <=> glycerol teichoic acid (n=45), linked, glucose substituted + Undecaprenyl phosphate | cytosol | - | unknown gene | -
Teichoic acid unsubstituted export | Peptidoglycan polymer (n-1 subunits) + Prenol-45n teichoic acid <=> glycerol teichoic acid (n=45), linked, unsubstituted + Undecaprenyl phosphate | cytosol | - | unknown gene | -
Polyglycerol-phosphate alpha-glucosyltransferase | Prenol-45n teichoic acid + 45 UDPglucose <=> 45 H+ + Prenol-45n teichoic acid-glucose substituted + 45 UDP | cytosol | - | unknown gene | -
Ethanolamine ammonia-lyase | Ethanolamine => acetaldehyde + Ammonium | cytosol | 4.3.1.7 | g.2862.peg.1508 | -
glucosamine-1-phosphate N-acetyltransferase | Acetyl-CoA + D-Glucosamine 1-phosphate => N-Acetyl-D-glucosamine 1-phosphate + CoA + H+ | cytosol | 2.3.1.157, 2.3.1.4 | 663952.3.peg.486 | -
glutamine synthetase (uaaAgld) | ATP + Ammonium + Undecaprenyl-diphospho-N-acetylmuramoyl-(N-acetylglucosamine)-L-alanyl-D-glutamyl-L-lysyl-D-alanyl-D-alanine => ADP + H+ + phosphate + Undecaprenyl-diphospho-N-acetylmuramoyl-(N-acetylglucosamine)-L-alanyl-D-glutaminyl-L-lysyl-D-alanyl-D-alanine | cytosol | 6.3.1.2 | g.2862.peg.1707 | -
Hexadecanoyl(palmitoyl)-glycerol-3-phosphate O-acyltransferase | Glycerol 3-phosphate + fa6coa,Iso-C16:0 CoA Isohexadecanoyl-CoA <=> 1-hexadecanoyl-sn-glycerol 3-phosphate + CoA | cytosol | - | g.2862.peg.664 and g.2862.peg.1952 | -
isoheptadecanoyl-UDP-glucosyltransferase (monoglucosyl) | 1,2-Diisoheptadecanoyl-sn-glycerol + UDPglucose <=> H+ + Monoglucosyl-1,2 diisoheptadecanoylglycerol + UDP | cytosol | - | unknown gene | -
isoheptadecanoyl-UDP-glucosyltransferase (diglucosyl) | Monoglucosyl-1,2 diisoheptadecanoylglycerol + UDPglucose <=> Diglucosyl-1,2 diisoheptadecanoylglycerol + H+ + UDP | cytosol | - | unknown gene | -
isoheptadecanoyl-lipoteichoic acid synthesis (n=24), linked, unsubstituted | 24 CDPglycerol + Diglucosyl-1,2 diisoheptadecanoylglycerol <=> 24 CMP + 24 H+ + Isoheptadecanoyllipoteichoic acid (n=24), linked, unsubstituted | cytosol | - | unknown gene | -
Isoheptadecanoyl-lipoteichoic acid synthesis n=24 linked glucose substituted | Isoheptadecanoyllipoteichoic acid (n=24), linked, unsubstituted + 24 UDPglucose <=> 24 H+ + Isoheptadecanoyllipoteichoic acid (n=24), linked, glucose substituted + 24 UDP | cytosol | - | unknown gene | -
Isoheptadecanoyl-lipoteichoic acid synthesis n=24 unlinked D-alanine substituted | 24 D-alanine + 24 ATP + Isoheptadecanoyllipoteichoic acid (n=24), linked, unsubstituted => 24 AMP + 24 H2O + Isoheptadecanoyllipoteichoic acid (n=24), linked, D-alanine substituted + 24 Diphosphate | cytosol | - | g.2862.peg.150 | -
isoheptadecanoyl-lipoteichoic acid synthesis (n=24), linked, N-acetylglucosamine substituted | Isoheptadecanoyllipoteichoic acid (n=24), linked, unsubstituted + 24 UDP-N-acetyl-alpha-D-glucosamine(2-) <=> 24 H+ + Isoheptadecanoyllipoteichoic acid (n=24), linked, N-acetyl-D-glucosamine + 24 UDP | cytosol | - | g.2862.peg.1797 | -
phosphoglucosamine mutase | D-Glucosamine 1-phosphate <=> D-Glucosamine 6-phosphate | cytosol | 5.4.2.10 | 663952.3.peg.1227 | -
Stearoyl-glycerol-3-phosphate O-acyltransferase | Glycerol 3-phosphate + Stearoyl-CoA (n-C18:0CoA) => 1-octadecanoyl-sn-glycerol 3-phosphate + CoA | cytosol | - | g.2862.peg.1952 and g.2862.peg.664 | -
Stearoyl-UDP-glucosyltransferase monoglucosyl | 1,2-Diacyl-sn-glycerol (dioctadecanoyl, n-C18:0) + UDPglucose => H+ + Monoglucosyl-1,2 distearoylglycerol + UDP | cytosol | - | unknown gene | -
Stearoyl-UDP-glucosyltransferase diglucosyl | Monoglucosyl-1,2 distearoylglycerol + UDPglucose => Diglucosyl-1,2 distearoylglycerol + H+ + UDP | cytosol | - | unknown gene | -
stearoyl-lipoteichoic acid synthesis (n=24), linked, unsubstituted | 24 CDPglycerol + Diglucosyl-1,2 distearoylglycerol <=> 24 CMP + 24 H+ + Stearoyllipoteichoic acid (n=24), linked, unsubstituted | cytosol | - | unknown gene | -
Stearoyl-lipoteichoic acsd synthesis n=24 linked glucose substituted | Stearoyllipoteichoic acid (n=24), linked, unsubstituted + 24 UDPglucose <=> 24 H+ + Stearoyllipoteichoic acid (n=24), linked, glucose substituted + 24 UDP | cytosol | - | unknown gene | -
Stearoyl-lipoteichoic acid synthesis n=24 unlinked D-alanine substituted | 24 D-alanine + 24 ATP + Stearoyllipoteichoic acid (n=24), linked, unsubstituted => 24 AMP + 24 H2O + 24 Diphosphate + Stearoyllipoteichoic acid (n=24), linked, D-alanine substituted | cytosol | - | g.2862.peg.150 | -
stearoyl-lipoteichoic acid synthesis (n=24), linked, N-acetylglucosamine substituted | Stearoyllipoteichoic acid (n=24), linked, unsubstituted + 24 UDP-N-acetyl-alpha-D-glucosamine(2-) <=> 24 H+ + Stearoyllipoteichoic acid (n=24), linked, N-acetyl-D-glucosamine + 24 UDP | cytosol | - | g.2862.peg.1797 | -
Tetradecanoyl-CoA(myristoyl)-glycerol-3-phosphate O-acyltransferase | Glycerol 3-phosphate + Tetradecanoyl-CoA (n-C14:0CoA) <=> 1-tetradecanoyl-sn-glycerol 3-phosphate + CoA | cytosol | - | g.2862.peg.1952 and g.2862.peg.664 | -
DTDP-4-Dehydrorhamnose 3, 5-Epimerase | dTDP-4-dehydro-6-deoxy-alpha-D-glucose(2-) => dTDP-4-dehydro-6-deoxy-L-mannose(2-) | cytosol | 5.1.3.13 | g.2862.peg.680 or g.2862.peg.785 | -
anteisoheptadecanoyl-lipoteichoic acid synthesis (n=24), linked, unsubstituted | 24 CDPglycerol + Diglucosyl-1,2 dianteisoheptadecanoylglycerol <=> Anteisoheptadecanoyllipoteichoic acid (n=24), linked, unsubstituted + 24 CMP + 24 H+ | cytosol | - | unknown gene | -
Anteisoheptadecanoyl-lipoteichoic acid synthesis n=24 linked glucose substituted | Anteisoheptadecanoyllipoteichoic acid (n=24), linked, unsubstituted + 24 UDPglucose <=> Anteisoheptadecanoyllipoteichoic acid (n=24), linked, glucose substituted + 24 H+ + 24 UDP | cytosol | - | unknown gene | -
Anteisoheptadecanoyl-lipoteichoic acid synthesis n=24 unlinked D-alanine substituted | Anteisoheptadecanoyllipoteichoic acid (n=24), linked, unsubstituted + 24 D-alanine + 24 ATP => Anteisoheptadecanoyllipoteichoic acid (n=24), linked, D-alanine substituted + 24 AMP + 24 H2O + 24 Diphosphate | cytosol | - | g.2862.peg.150 | -
anteisoheptadecanoyl-lipoteichoic acid synthesis (n=24), linked, N-acetylglucosamine substituted | Anteisoheptadecanoyllipoteichoic acid (n=24), linked, unsubstituted + 24 UDP-N-acetyl-alpha-D-glucosamine(2-) <=> Anteisoheptadecanoyllipoteichoic acid (n=24), linked, N-acetyl-D-glucosamine + 24 H+ + 24 UDP | cytosol | - | g.2862.peg.1797 | -
Myristoyl-lipoteichoic acid synthesis n=24 unlinked D-alanine substituted | 24 D-alanine + 24 ATP + Myristoyllipoteichoic acid (n=24), linked, unsubstituted => 24 AMP + 24 H2O + Myristoyllipoteichoic acid (n=24), linked, D-alanine substituted + 24 Diphosphate | cytosol | - | g.2862.peg.150 | -
Palmitoyl-lipoteichoic acid synthesis n=24 unlinked D-alanine substituted | 24 D-alanine + 24 ATP + Palmitoyllipoteichoic acid (n=24), linked, unsubstituted => 24 AMP + 24 H2O + Palmitoyllipoteichoic acid (n=24), linked, D-alanine substituted + 24 Diphosphate | cytosol | - | g.2862.peg.150 | -
Anteisopentadecanoyl-lipoteichoic acid synthesis n=24 unlinked D-alanine substituted | Anteisopentadecanoyllipoteichoic acid (n=24), linked, unsubstituted + 24 D-alanine + 24 ATP => Anteisopentadecanoyllipoteichoic acid (n=24), linked, D-alanine substituted + 24 AMP + 24 H2O + 24 Diphosphate | cytosol | - | g.2862.peg.150 | -
Isotetradecanoyl-lipoteichoic acid synthesis n=24 unlinked D-alanine substituted | 24 D-alanine + 24 ATP + Isotetradecanoyllipoteichoic acid (n=24), linked, unsubstituted => 24 AMP + 24 H2O + Isotetradecanoyllipoteichoic acid (n=24), linked, D-alanine substituted + 24 Diphosphate | cytosol | - | g.2862.peg.150 | -
Isopentadecanoyl-lipoteichoic acid synthesis n=24 unlinked D-alanine substituted | 24 D-alanine + 24 ATP + Isopentadecanoyllipoteichoic acid (n=24), linked, unsubstituted => 24 AMP + 24 H2O + Isopentadecanoyllipoteichoic acid (n=24), linked, D-alanine substituted + 24 Diphosphate | cytosol | - | g.2862.peg.150 | -
Isohexadecanoyl-lipoteichoic acid synthesis n=24 unlinked D-alanine substituted | 24 D-alanine + 24 ATP + Isohexadecanoyllipoteichoic acid (n=24), linked, unsubstituted => 24 AMP + 24 H2O + Isohexadecanoyllipoteichoic acid (n=24), linked, D-alanine substituted + 24 Diphosphate | cytosol | - | g.2862.peg.150 | -
myristoyl-lipoteichoic acid synthesis (n=24), linked, N-acetylglucosamine substituted | Myristoyllipoteichoic acid (n=24), linked, unsubstituted + 24 UDP-N-acetyl-alpha-D-glucosamine(2-) <=> 24 H+ + Myristoyllipoteichoic acid (n=24), linked, N-acetyl-D-glucosamine + 24 UDP | cytosol | - | g.2862.peg.1797 | -
palmitoyl-lipoteichoic acid synthesis (n=24), linked, N-acetylglucosamine substituted | Palmitoyllipoteichoic acid (n=24), linked, unsubstituted + 24 UDP-N-acetyl-alpha-D-glucosamine(2-) <=> 24 H+ + Palmitoyllipoteichoic acid (n=24), linked, N-acetyl-D-glucosamine + 24 UDP | cytosol | - | g.2862.peg.1797 | -
anteisopentadecanoyl-lipoteichoic acid synthesis (n=24), linked, N-acetylglucosamine substituted | Anteisopentadecanoyllipoteichoic acid (n=24), linked, unsubstituted + 24 UDP-N-acetyl-alpha-D-glucosamine(2-) <=> Anteisopentadecanoyllipoteichoic acid (n=24), linked, N-acetyl-D-glucosamine + 24 H+ + 24 UDP | cytosol | - | g.2862.peg.1797 | -
isotetradecanoyl-lipoteichoic acid synthesis (n=24), linked, N-acetylglucosamine substituted | Isotetradecanoyllipoteichoic acid (n=24), linked, unsubstituted + 24 UDP-N-acetyl-alpha-D-glucosamine(2-) <=> 24 H+ + Isotetradecanoyllipoteichoic acid (n=24), linked, N-acetyl-D-glucosamine + 24 UDP | cytosol | - | g.2862.peg.1797 | -
isopentadecanoyl-lipoteichoic acid synthesis (n=24), linked, N-acetylglucosamine substituted | Isopentadecanoyllipoteichoic acid (n=24), linked, unsubstituted + 24 UDP-N-acetyl-alpha-D-glucosamine(2-) <=> 24 H+ + Isopentadecanoyllipoteichoic acid (n=24), linked, N-acetyl-D-glucosamine + 24 UDP | cytosol | - | g.2862.peg.1797 | -
isohexadecanoyl-lipoteichoic acid synthesis (n=24), linked, N-acetylglucosamine substituted | Isohexadecanoyllipoteichoic acid (n=24), linked, unsubstituted + 24 UDP-N-acetyl-alpha-D-glucosamine(2-) <=> 24 H+ + Isohexadecanoyllipoteichoic acid (n=24), linked, N-acetyl-D-glucosamine + 24 UDP | cytosol | - | g.2862.peg.1797 | -
UDP-N-acetylenolpyruvoylglucosamine reductase | H+ + NADPH + UDP-N-acetyl-3-O-(1-carboxyvinyl)-D-glucosamine => NADP+ + UDP-N-acetylmuramate | cytosol | 1.3.1.98 | g.2862.peg.2071 | -
UDP-N-acetylmuramoyl-L-alanine synthetase | L-alanine + ATP + UDP-N-acetylmuramate => ADP + H+ + phosphate + UDP-N-acetylmuramoyl-L-alanine | cytosol | 6.3.2.8 | g.2862.peg.1640 | -
UDP-N-acetylmuramoyl-L-alanyl-D-glutamate synthetase | ATP + D-Glutamate + UDP-N-acetylmuramoyl-L-alanine => ADP + H+ + phosphate + UDP-N-acetylmuramoyl-L-alanyl-D-glutamate | cytosol | 6.3.2.9 | g.2862.peg.445 | -
UDP-N-acetylmuramoyl-L-alanyl-D-glutamyl-meso-2,6-diaminopimelate synthetase | meso-2,6-Diaminoheptanedioate + ATP + UDP-N-acetylmuramoyl-L-alanyl-D-glutamate => ADP + H+ + phosphate + UDP-N-acetylmuramoyl-L-alanyl-D-gamma-glutamyl-meso-2,6-diaminopimelate | cytosol | 6.3.2.13 | unknown gene | -
UDP-N-acetylmuramoyl-L-alanyl-D-glutamyl-meso-2,6-diaminopimeloyl-D-alanyl-D-alanine synthetase | D-Alanyl-D-alanine + ATP + UDP-N-acetylmuramoyl-L-alanyl-D-gamma-glutamyl-meso-2,6-diaminopimelate => ADP + H+ + phosphate + UDP-N-acetylmuramoyl-L-alanyl-D-glutamyl-meso-2,6-diaminopimeloyl-D-alanyl-D-alanine | cytosol | 6.3.2.10 | g.2862.peg.211 | -
Undecaprenyl diphosphate synthase | Farnesyl diphosphate + 8 Isopentenyl diphosphate => 8 Diphosphate + Undecaprenyl diphosphate | cytosol | 2.5.1, 2.5.1.31, 2.5.1. | g.2862.peg.1435 | -

Subsystem: Cell wall biosynthesis